Amino acids and related molecules in Aerococcus viridans CCUG4311
Subsystem of EMBL GEMs Aerococcus viridans CCUG4311, a genome-scale metabolic model of Aerococcus viridans CCUG4311. It holds 11 reactions and 7 genes.
The model file names no subsystems; reactions are grouped by the subsystem or pathway that their identifiers have in BiGG, VMH, KEGG or MetaCyc, so a group may be only a fragment of its pathway.

1. Tetrahydrodipicolinate acetyltransferase, EC 2.3.1.-, 2.3.1.89
   Acetyl-CoA + H2O + 2,3,4,5-Tetrahydrodipicolinate → Coenzyme A + N Acetyl L 2 amino 6 oxopimelate  (cytosol)

2. Acetyl L L diaminopimelate aminotransferase
   L-Glutamate + N Acetyl L 2 amino 6 oxopimelate → 2-Oxoglutarate + N6 Acetyl LL 2 6 diaminopimelate  (cytosol)
   Genes: AWM76_RS01370

3. N6 acetyl LL 2 6 diaminoheptanedioate amidohydrolase
   H2O + N6 Acetyl LL 2 6 diaminopimelate ⇌ LL-2,6-Diaminoheptanedioate + Acetate  (cytosol)
   Genes: AWM76_RS02345

4. Imidazole glycerol 3 phosphate synthase, EC 2.4.2.-, 4.1.3.-, 4.3.2.
   L-Glutamine + 5-[(5-phospho-1-deoxyribulos-1-ylamino)methylideneamino]-1-(5-phosphoribosyl)imidazole-4-carboxamide → 5-Amino-1-(5-Phospho-D-ribosyl)imidazole-4-carboxamide + D-erythro-1-(Imidazol-4-yl)glycerol 3-phosphate + L-Glutamate + 2 H+  (cytosol)
   Genes: hisF

5. Phosphoribosyl AMP cyclohydrolase, EC 3.5.4.19
   H+ + H2O + 1-(5-Phosphoribosyl)-AMP → 1-(5-Phosphoribosyl)-5-[(5-phosphoribosylamino)methylideneamino]imidazole-4-carboxamide  (cytosol)
   Genes: hisIE

6. 5 deoxyribos 5 ylhomocysteinase, EC 4.4.1.21
   H2O + S-Ribosyl-L-homocysteine → L-Homocysteine + D-Ribose  (cytosol)

7. O succinylhomoserine lyase  methanethiol, EC 4.2.99.9
   O-Succinyl-L-homoserine + Methanethiol → H+ + L-Methionine + Succinate  (cytosol)
   Genes: AWM76_RS00015

8. L methionine R oxide  H2O2
   Hydrogen peroxide + L-Methionine → H2O + L methionine R oxide  (cytosol)
   Genes: msrB

9. L methionine R oxide reductase  trdrd
   Reduced thioredoxin + L methionine R oxide → H2O + L-Methionine + Oxidized thioredoxin  (cytosol)
   Genes: msrB

10. L methionine S oxide reductase  H2O2
   Hydrogen peroxide + L-Methionine → H2O + L Methionine S oxide  (cytosol)
   Genes: msrA

11. L methionine S oxide reductase  trdrd, EC 1.8.4.13, 1.8.4.14
   Reduced thioredoxin + L Methionine S oxide → H2O + L-Methionine + Oxidized thioredoxin  (cytosol)
   Genes: msrA

Genes: AWM76_RS02345, AWM76_RS01370, hisF, msrB, msrA, hisIE, AWM76_RS00015